One subsystem of ecModel_batch (SysBioChalmers/EnzymeConstrained_humanModels), a genome-scale metabolic model of Homo sapiens: 311 reactions and 7 genes (part 2 of 2).

170. HMR_2919
   hexacosenoylcarnitine [endoplasmic reticulum] + L-carnitine [cytosol] -> hexacosenoylcarnitine [cytosol] + L-carnitine [endoplasmic reticulum]
   Genes: SLC22A5

171. (reversible)
   hexacosenoylcarnitine [cytosol] + L-carnitine [endoplasmic reticulum] -> hexacosenoylcarnitine [endoplasmic reticulum] + L-carnitine [cytosol]
   Genes: SLC22A5

172. (No1)
   CoA [endoplasmic reticulum] + hexacosenoylcarnitine [endoplasmic reticulum] + 7.215e-06 prot_P43155 [extracellular] -> hexacosenoyl-CoA [endoplasmic reticulum] + L-carnitine [endoplasmic reticulum]
   Genes: CRAT

173. (reversible) (No1)
   hexacosenoyl-CoA [endoplasmic reticulum] + L-carnitine [endoplasmic reticulum] + 7.215e-06 prot_P43155 [extracellular] -> CoA [endoplasmic reticulum] + hexacosenoylcarnitine [endoplasmic reticulum]
   Genes: CRAT

174. (No1)
   (9E)-tetradecenoyl-CoA [endoplasmic reticulum] + L-carnitine [endoplasmic reticulum] + 7.215e-06 prot_P43155 [extracellular] -> CoA [endoplasmic reticulum] + tetradecenoylcarnitine(5) [endoplasmic reticulum]
   Genes: CRAT

175. (reversible) (No1)
   CoA [endoplasmic reticulum] + tetradecenoylcarnitine(5) [endoplasmic reticulum] + 7.215e-06 prot_P43155 [extracellular] -> (9E)-tetradecenoyl-CoA [endoplasmic reticulum] + L-carnitine [endoplasmic reticulum]
   Genes: CRAT

176. (No1)
   (7Z)-tetradecenoyl-CoA [endoplasmic reticulum] + L-carnitine [endoplasmic reticulum] + 7.215e-06 prot_P43155 [extracellular] -> CoA [endoplasmic reticulum] + tetradecenoylcarnitine(7) [endoplasmic reticulum]
   Genes: CRAT

177. (reversible) (No1)
   CoA [endoplasmic reticulum] + tetradecenoylcarnitine(7) [endoplasmic reticulum] + 7.215e-06 prot_P43155 [extracellular] -> (7Z)-tetradecenoyl-CoA [endoplasmic reticulum] + L-carnitine [endoplasmic reticulum]
   Genes: CRAT

178. (No1)
   5-tetradecenoyl-CoA [endoplasmic reticulum] + L-carnitine [endoplasmic reticulum] + 7.215e-06 prot_P43155 [extracellular] -> CoA [endoplasmic reticulum] + tetradecenoylcarnitine(9) [endoplasmic reticulum]
   Genes: CRAT

179. (reversible) (No1)
   CoA [endoplasmic reticulum] + tetradecenoylcarnitine(9) [endoplasmic reticulum] + 7.215e-06 prot_P43155 [extracellular] -> 5-tetradecenoyl-CoA [endoplasmic reticulum] + L-carnitine [endoplasmic reticulum]
   Genes: CRAT

180. (No1)
   (13Z)-octadecenoyl-CoA [endoplasmic reticulum] + L-carnitine [endoplasmic reticulum] + 7.215e-06 prot_P43155 [extracellular] -> CoA [endoplasmic reticulum] + octadecenoylcarnitine(5) [endoplasmic reticulum]
   Genes: CRAT

181. (reversible) (No1)
   CoA [endoplasmic reticulum] + octadecenoylcarnitine(5) [endoplasmic reticulum] + 7.215e-06 prot_P43155 [extracellular] -> (13Z)-octadecenoyl-CoA [endoplasmic reticulum] + L-carnitine [endoplasmic reticulum]
   Genes: CRAT

182. (No1)
   (7Z)-octadecenoyl-CoA [endoplasmic reticulum] + L-carnitine [endoplasmic reticulum] + 7.215e-06 prot_P43155 [extracellular] -> CoA [endoplasmic reticulum] + octadecenoylcarnitine(11) [endoplasmic reticulum]
   Genes: CRAT

183. (reversible) (No1)
   CoA [endoplasmic reticulum] + octadecenoylcarnitine(11) [endoplasmic reticulum] + 7.215e-06 prot_P43155 [extracellular] -> (7Z)-octadecenoyl-CoA [endoplasmic reticulum] + L-carnitine [endoplasmic reticulum]
   Genes: CRAT

184. (No1)
   9-eicosenoyl-CoA [endoplasmic reticulum] + L-carnitine [endoplasmic reticulum] + 7.215e-06 prot_P43155 [extracellular] -> CoA [endoplasmic reticulum] + eicosenoylcarnitine(11) [endoplasmic reticulum]
   Genes: CRAT

185. (reversible) (No1)
   CoA [endoplasmic reticulum] + eicosenoylcarnitine(11) [endoplasmic reticulum] + 7.215e-06 prot_P43155 [extracellular] -> 9-eicosenoyl-CoA [endoplasmic reticulum] + L-carnitine [endoplasmic reticulum]
   Genes: CRAT

186. (No1)
   (13Z)-eicosenoyl-CoA [endoplasmic reticulum] + L-carnitine [endoplasmic reticulum] + 7.215e-06 prot_P43155 [extracellular] -> CoA [endoplasmic reticulum] + eicosenoylcarnitine(7) [endoplasmic reticulum]
   Genes: CRAT

187. (reversible) (No1)
   CoA [endoplasmic reticulum] + eicosenoylcarnitine(7) [endoplasmic reticulum] + 7.215e-06 prot_P43155 [extracellular] -> (13Z)-eicosenoyl-CoA [endoplasmic reticulum] + L-carnitine [endoplasmic reticulum]
   Genes: CRAT

188. (No1)
   (8Z,11Z)-eicosadienoyl-CoA [endoplasmic reticulum] + L-carnitine [endoplasmic reticulum] + 7.215e-06 prot_P43155 [extracellular] -> (8Z,11Z)-eicosadienoylcarnitine [endoplasmic reticulum] + CoA [endoplasmic reticulum]
   Genes: CRAT

189. (reversible) (No1)
   (8Z,11Z)-eicosadienoylcarnitine [endoplasmic reticulum] + CoA [endoplasmic reticulum] + 7.215e-06 prot_P43155 [extracellular] -> (8Z,11Z)-eicosadienoyl-CoA [endoplasmic reticulum] + L-carnitine [endoplasmic reticulum]
   Genes: CRAT

190. (No1)
   (5Z,8Z,11Z)-eicosatrienoyl-CoA [endoplasmic reticulum] + L-carnitine [endoplasmic reticulum] + 7.215e-06 prot_P43155 [extracellular] -> (5Z,8Z,11Z)-eicosatrienoylcarnitine [endoplasmic reticulum] + CoA [endoplasmic reticulum]
   Genes: CRAT

191. (reversible) (No1)
   (5Z,8Z,11Z)-eicosatrienoylcarnitine [endoplasmic reticulum] + CoA [endoplasmic reticulum] + 7.215e-06 prot_P43155 [extracellular] -> (5Z,8Z,11Z)-eicosatrienoyl-CoA [endoplasmic reticulum] + L-carnitine [endoplasmic reticulum]
   Genes: CRAT

192. (No1)
   (13Z)-docosenoyl-CoA [endoplasmic reticulum] + L-carnitine [endoplasmic reticulum] + 7.215e-06 prot_P43155 [extracellular] -> CoA [endoplasmic reticulum] + docosenoylcarnitine [endoplasmic reticulum]
   Genes: CRAT

193. (reversible) (No1)
   CoA [endoplasmic reticulum] + docosenoylcarnitine [endoplasmic reticulum] + 7.215e-06 prot_P43155 [extracellular] -> (13Z)-docosenoyl-CoA [endoplasmic reticulum] + L-carnitine [endoplasmic reticulum]
   Genes: CRAT

194. (No1)
   (11Z)-docosenoyl-CoA [endoplasmic reticulum] + L-carnitine [endoplasmic reticulum] + 7.215e-06 prot_P43155 [extracellular] -> CoA [endoplasmic reticulum] + docosenoylcarnitine(11) [endoplasmic reticulum]
   Genes: CRAT

195. (reversible) (No1)
   CoA [endoplasmic reticulum] + docosenoylcarnitine(11) [endoplasmic reticulum] + 7.215e-06 prot_P43155 [extracellular] -> (11Z)-docosenoyl-CoA [endoplasmic reticulum] + L-carnitine [endoplasmic reticulum]
   Genes: CRAT

196. (No1)
   (6Z,9Z,12Z,15Z)-octadecatetraenoyl-CoA [endoplasmic reticulum] + L-carnitine [endoplasmic reticulum] + 7.215e-06 prot_P43155 [extracellular] -> (6Z,9Z,12Z,15Z)-octadecatetraenoylcarnitine [endoplasmic reticulum] + CoA [endoplasmic reticulum]
   Genes: CRAT

197. (reversible) (No1)
   (6Z,9Z,12Z,15Z)-octadecatetraenoylcarnitine [endoplasmic reticulum] + CoA [endoplasmic reticulum] + 7.215e-06 prot_P43155 [extracellular] -> (6Z,9Z,12Z,15Z)-octadecatetraenoyl-CoA [endoplasmic reticulum] + L-carnitine [endoplasmic reticulum]
   Genes: CRAT

198. (No1)
   (8Z,11Z,14Z,17Z)-eicosatetraenoyl-CoA [endoplasmic reticulum] + L-carnitine [endoplasmic reticulum] + 7.215e-06 prot_P43155 [extracellular] -> (8Z,11Z,14Z,17Z)-eicosatetraenoylcarnitine [endoplasmic reticulum] + CoA [endoplasmic reticulum]
   Genes: CRAT

199. (reversible) (No1)
   (8Z,11Z,14Z,17Z)-eicosatetraenoylcarnitine [endoplasmic reticulum] + CoA [endoplasmic reticulum] + 7.215e-06 prot_P43155 [extracellular] -> (8Z,11Z,14Z,17Z)-eicosatetraenoyl-CoA [endoplasmic reticulum] + L-carnitine [endoplasmic reticulum]
   Genes: CRAT

200. (No1)
   (5Z,8Z,11Z,14Z,17Z)-eicosapentaenoyl-CoA [endoplasmic reticulum] + L-carnitine [endoplasmic reticulum] + 7.215e-06 prot_P43155 [extracellular] -> (5Z,8Z,11Z,14Z,17Z)-eicosapentaenoylcarnitine [endoplasmic reticulum] + CoA [endoplasmic reticulum]
   Genes: CRAT

201. (reversible) (No1)
   (5Z,8Z,11Z,14Z,17Z)-eicosapentaenoylcarnitine [endoplasmic reticulum] + CoA [endoplasmic reticulum] + 7.215e-06 prot_P43155 [extracellular] -> (5Z,8Z,11Z,14Z,17Z)-eicosapentaenoyl-CoA [endoplasmic reticulum] + L-carnitine [endoplasmic reticulum]
   Genes: CRAT

202. (No1)
   (7Z,10Z,13Z,16Z,19Z)-docosapentaenoyl-CoA [endoplasmic reticulum] + L-carnitine [endoplasmic reticulum] + 7.215e-06 prot_P43155 [extracellular] -> (7Z,10Z,13Z,16Z,19Z)-docosapentaenoylcarnitine [endoplasmic reticulum] + CoA [endoplasmic reticulum]
   Genes: CRAT

203. (reversible) (No1)
   (7Z,10Z,13Z,16Z,19Z)-docosapentaenoylcarnitine [endoplasmic reticulum] + CoA [endoplasmic reticulum] + 7.215e-06 prot_P43155 [extracellular] -> (7Z,10Z,13Z,16Z,19Z)-docosapentaenoyl-CoA [endoplasmic reticulum] + L-carnitine [endoplasmic reticulum]
   Genes: CRAT

204. (No1)
   (4Z,7Z,10Z,13Z,16Z,19Z)-docosahexaenoyl-CoA [endoplasmic reticulum] + L-carnitine [endoplasmic reticulum] + 7.215e-06 prot_P43155 [extracellular] -> CoA [endoplasmic reticulum] + docosahexaenoylcarnitine [endoplasmic reticulum]
   Genes: CRAT

205. (reversible) (No1)
   CoA [endoplasmic reticulum] + docosahexaenoylcarnitine [endoplasmic reticulum] + 7.215e-06 prot_P43155 [extracellular] -> (4Z,7Z,10Z,13Z,16Z,19Z)-docosahexaenoyl-CoA [endoplasmic reticulum] + L-carnitine [endoplasmic reticulum]
   Genes: CRAT

206. (No1)
   (11Z,14Z,17Z)-eicosatrienoyl-CoA [endoplasmic reticulum] + L-carnitine [endoplasmic reticulum] + 7.215e-06 prot_P43155 [extracellular] -> (11Z,14Z,17Z)-eicosatrienoylcarnitine [endoplasmic reticulum] + CoA [endoplasmic reticulum]
   Genes: CRAT

207. (reversible) (No1)
   (11Z,14Z,17Z)-eicosatrienoylcarnitine [endoplasmic reticulum] + CoA [endoplasmic reticulum] + 7.215e-06 prot_P43155 [extracellular] -> (11Z,14Z,17Z)-eicosatrienoyl-CoA [endoplasmic reticulum] + L-carnitine [endoplasmic reticulum]
   Genes: CRAT

208. (No1)
   13,16,19-docosatrienoyl-CoA [endoplasmic reticulum] + L-carnitine [endoplasmic reticulum] + 7.215e-06 prot_P43155 [extracellular] -> 13,16,19-docosatrienoylcarnitine [endoplasmic reticulum] + CoA [endoplasmic reticulum]
   Genes: CRAT

209. (reversible) (No1)
   13,16,19-docosatrienoylcarnitine [endoplasmic reticulum] + CoA [endoplasmic reticulum] + 7.215e-06 prot_P43155 [extracellular] -> 13,16,19-docosatrienoyl-CoA [endoplasmic reticulum] + L-carnitine [endoplasmic reticulum]
   Genes: CRAT

210. (No1)
   10,13,16,19-docosatetraenoyl-CoA [endoplasmic reticulum] + L-carnitine [endoplasmic reticulum] + 7.215e-06 prot_P43155 [extracellular] -> 10,13,16,19-docosatetraenoylcarnitine [endoplasmic reticulum] + CoA [endoplasmic reticulum]
   Genes: CRAT

211. (reversible) (No1)
   10,13,16,19-docosatetraenoylcarnitine [endoplasmic reticulum] + CoA [endoplasmic reticulum] + 7.215e-06 prot_P43155 [extracellular] -> 10,13,16,19-docosatetraenoyl-CoA [endoplasmic reticulum] + L-carnitine [endoplasmic reticulum]
   Genes: CRAT

212. (No1)
   12,15,18,21-tetracosatetraenoyl-CoA [endoplasmic reticulum] + L-carnitine [endoplasmic reticulum] + 7.215e-06 prot_P43155 [extracellular] -> 12,15,18,21-tetracosatetraenoylcarnitine [endoplasmic reticulum] + CoA [endoplasmic reticulum]
   Genes: CRAT

213. (reversible) (No1)
   12,15,18,21-tetracosatetraenoylcarnitine [endoplasmic reticulum] + CoA [endoplasmic reticulum] + 7.215e-06 prot_P43155 [extracellular] -> 12,15,18,21-tetracosatetraenoyl-CoA [endoplasmic reticulum] + L-carnitine [endoplasmic reticulum]
   Genes: CRAT

214. (No1)
   (7Z,10Z,13Z,16Z)-docosatetraenoyl-CoA [endoplasmic reticulum] + L-carnitine [endoplasmic reticulum] + 7.215e-06 prot_P43155 [extracellular] -> CoA [endoplasmic reticulum] + ocosatetraenoylcarnitine [endoplasmic reticulum]
   Genes: CRAT

215. (reversible) (No1)
   CoA [endoplasmic reticulum] + ocosatetraenoylcarnitine [endoplasmic reticulum] + 7.215e-06 prot_P43155 [extracellular] -> (7Z,10Z,13Z,16Z)-docosatetraenoyl-CoA [endoplasmic reticulum] + L-carnitine [endoplasmic reticulum]
   Genes: CRAT

216. (No1)
   (4Z,7Z,10Z,13Z,16Z)-docosapentaenoyl-CoA [endoplasmic reticulum] + L-carnitine [endoplasmic reticulum] + 7.215e-06 prot_P43155 [extracellular] -> (4Z,7Z,10Z,13Z,16Z)-docosapentaenoylcarnitine [endoplasmic reticulum] + CoA [endoplasmic reticulum]
   Genes: CRAT

217. (reversible) (No1)
   (4Z,7Z,10Z,13Z,16Z)-docosapentaenoylcarnitine [endoplasmic reticulum] + CoA [endoplasmic reticulum] + 7.215e-06 prot_P43155 [extracellular] -> (4Z,7Z,10Z,13Z,16Z)-docosapentaenoyl-CoA [endoplasmic reticulum] + L-carnitine [endoplasmic reticulum]
   Genes: CRAT

218. (No1)
   (11Z,14Z)-eicosadienoyl-CoA [endoplasmic reticulum] + L-carnitine [endoplasmic reticulum] + 7.215e-06 prot_P43155 [extracellular] -> CoA [endoplasmic reticulum] + eicosadienoylcarnitine [endoplasmic reticulum]
   Genes: CRAT

219. (reversible) (No1)
   CoA [endoplasmic reticulum] + eicosadienoylcarnitine [endoplasmic reticulum] + 7.215e-06 prot_P43155 [extracellular] -> (11Z,14Z)-eicosadienoyl-CoA [endoplasmic reticulum] + L-carnitine [endoplasmic reticulum]
   Genes: CRAT

220. (No1)
   (13Z,16Z)-docosadienoyl-CoA [endoplasmic reticulum] + L-carnitine [endoplasmic reticulum] + 7.215e-06 prot_P43155 [extracellular] -> (13Z,16Z)-docosadienoylcarnitine [endoplasmic reticulum] + CoA [endoplasmic reticulum] + H+ [endoplasmic reticulum]
   Genes: CRAT

221. (reversible) (No1)
   (13Z,16Z)-docosadienoylcarnitine [endoplasmic reticulum] + CoA [endoplasmic reticulum] + H+ [endoplasmic reticulum] + 7.215e-06 prot_P43155 [extracellular] -> (13Z,16Z)-docosadienoyl-CoA [endoplasmic reticulum] + L-carnitine [endoplasmic reticulum]
   Genes: CRAT

222. (No1)
   10,13,16-docosatrienoyl-CoA [endoplasmic reticulum] + L-carnitine [endoplasmic reticulum] + 7.215e-06 prot_P43155 [extracellular] -> 10,13,16-docosatrienoylcarnitine [endoplasmic reticulum] + CoA [endoplasmic reticulum]
   Genes: CRAT

223. (reversible) (No1)
   10,13,16-docosatrienoylcarnitine [endoplasmic reticulum] + CoA [endoplasmic reticulum] + 7.215e-06 prot_P43155 [extracellular] -> 10,13,16-docosatrienoyl-CoA [endoplasmic reticulum] + L-carnitine [endoplasmic reticulum]
   Genes: CRAT

224. (No1)
   (15Z)-tetracosenoyl-CoA [endoplasmic reticulum] + L-carnitine [endoplasmic reticulum] + 7.215e-06 prot_P43155 [extracellular] -> (15Z)-tetracosenoylcarnitine [endoplasmic reticulum] + CoA [endoplasmic reticulum]
   Genes: CRAT

225. (reversible) (No1)
   (15Z)-tetracosenoylcarnitine [endoplasmic reticulum] + CoA [endoplasmic reticulum] + 7.215e-06 prot_P43155 [extracellular] -> (15Z)-tetracosenoyl-CoA [endoplasmic reticulum] + L-carnitine [endoplasmic reticulum]
   Genes: CRAT

226. (No1)
   (9Z,12Z,15Z,18Z,21Z)-tetracosapentaenoyl-CoA [endoplasmic reticulum] + L-carnitine [endoplasmic reticulum] + 7.215e-06 prot_P43155 [extracellular] -> (9Z,12Z,15Z,18Z,21Z)-tetracosapentaenoylcarnitine [endoplasmic reticulum] + CoA [endoplasmic reticulum]
   Genes: CRAT

227. (reversible) (No1)
   (9Z,12Z,15Z,18Z,21Z)-tetracosapentaenoylcarnitine [endoplasmic reticulum] + CoA [endoplasmic reticulum] + 7.215e-06 prot_P43155 [extracellular] -> (9Z,12Z,15Z,18Z,21Z)-tetracosapentaenoyl-CoA [endoplasmic reticulum] + L-carnitine [endoplasmic reticulum]
   Genes: CRAT

228. (No1)
   (9Z,12Z,15Z,18Z)-tetracosatetraenoyl-CoA [endoplasmic reticulum] + L-carnitine [endoplasmic reticulum] + 7.215e-06 prot_P43155 [extracellular] -> (9Z,12Z,15Z,18Z)-tetracosatetraenoylcarnitine [endoplasmic reticulum] + CoA [endoplasmic reticulum]
   Genes: CRAT

229. (reversible) (No1)
   (9Z,12Z,15Z,18Z)-tetracosatetraenoylcarnitine [endoplasmic reticulum] + CoA [endoplasmic reticulum] + 7.215e-06 prot_P43155 [extracellular] -> (9Z,12Z,15Z,18Z)-tetracosatetraenoyl-CoA [endoplasmic reticulum] + L-carnitine [endoplasmic reticulum]
   Genes: CRAT

230. (No1)
   (6Z,9Z,12Z,15Z,18Z)-tetracosapentaenoyl-CoA [endoplasmic reticulum] + L-carnitine [endoplasmic reticulum] + 7.215e-06 prot_P43155 [extracellular] -> (6Z,9Z,12Z,15Z,18Z)-tetracosapentaenoylcarnitine [endoplasmic reticulum] + CoA [endoplasmic reticulum]
   Genes: CRAT

231. (reversible) (No1)
   (6Z,9Z,12Z,15Z,18Z)-tetracosapentaenoylcarnitine [endoplasmic reticulum] + CoA [endoplasmic reticulum] + 7.215e-06 prot_P43155 [extracellular] -> (6Z,9Z,12Z,15Z,18Z)-tetracosapentaenoyl-CoA [endoplasmic reticulum] + L-carnitine [endoplasmic reticulum]
   Genes: CRAT

232. (No1)
   (6Z,9Z,12Z,15Z,18Z,21Z)-tetracosahexaenoyl-CoA [endoplasmic reticulum] + L-carnitine [endoplasmic reticulum] + 7.215e-06 prot_P43155 [extracellular] -> (6Z,9Z,12Z,15Z,18Z,21Z)-tetracosahexaenoylcarnitine [endoplasmic reticulum] + CoA [endoplasmic reticulum]
   Genes: CRAT

233. (reversible) (No1)
   (6Z,9Z,12Z,15Z,18Z,21Z)-tetracosahexaenoylcarnitine [endoplasmic reticulum] + CoA [endoplasmic reticulum] + 7.215e-06 prot_P43155 [extracellular] -> (6Z,9Z,12Z,15Z,18Z,21Z)-tetracosahexaenoyl-CoA [endoplasmic reticulum] + L-carnitine [endoplasmic reticulum]
   Genes: CRAT

234. (reversible) (No1)
   acetyl-CoA [endoplasmic reticulum] + L-carnitine [endoplasmic reticulum] + 7.215e-06 prot_P43155 [extracellular] -> CoA [endoplasmic reticulum] + O-acetylcarnitine [endoplasmic reticulum]
   Genes: CRAT

235. (No1)
   CoA [endoplasmic reticulum] + O-acetylcarnitine [endoplasmic reticulum] + 7.215e-06 prot_P43155 [extracellular] -> acetyl-CoA [endoplasmic reticulum] + L-carnitine [endoplasmic reticulum]
   Genes: CRAT

236. (reversible) (No1)
   L-carnitine [endoplasmic reticulum] + malonyl-CoA [endoplasmic reticulum] + 7.215e-06 prot_P43155 [extracellular] -> CoA [endoplasmic reticulum] + malonyl-carnitin [endoplasmic reticulum]
   Genes: CRAT

237. (No1)
   CoA [endoplasmic reticulum] + malonyl-carnitin [endoplasmic reticulum] + 7.215e-06 prot_P43155 [extracellular] -> L-carnitine [endoplasmic reticulum] + malonyl-CoA [endoplasmic reticulum]
   Genes: CRAT

238. (reversible) (No1)
   L-carnitine [endoplasmic reticulum] + tridecanoyl-CoA [endoplasmic reticulum] + 7.215e-06 prot_P43155 [extracellular] -> CoA [endoplasmic reticulum] + tridecanoylcarnitine [endoplasmic reticulum]
   Genes: CRAT

239. (No1)
   CoA [endoplasmic reticulum] + tridecanoylcarnitine [endoplasmic reticulum] + 7.215e-06 prot_P43155 [extracellular] -> L-carnitine [endoplasmic reticulum] + tridecanoyl-CoA [endoplasmic reticulum]
   Genes: CRAT

240. (reversible) (No1)
   L-carnitine [endoplasmic reticulum] + myristoyl-CoA [endoplasmic reticulum] + 7.215e-06 prot_P43155 [extracellular] -> CoA [endoplasmic reticulum] + tetradecanoylcarnitine [endoplasmic reticulum]
   Genes: CRAT

241. (No1)
   CoA [endoplasmic reticulum] + tetradecanoylcarnitine [endoplasmic reticulum] + 7.215e-06 prot_P43155 [extracellular] -> L-carnitine [endoplasmic reticulum] + myristoyl-CoA [endoplasmic reticulum]
   Genes: CRAT

242. (reversible) (No1)
   L-carnitine [endoplasmic reticulum] + pentadecanoyl-CoA [endoplasmic reticulum] + 7.215e-06 prot_P43155 [extracellular] -> CoA [endoplasmic reticulum] + pentadecanoylcarnitine [endoplasmic reticulum]
   Genes: CRAT

243. (No1)
   CoA [endoplasmic reticulum] + pentadecanoylcarnitine [endoplasmic reticulum] + 7.215e-06 prot_P43155 [extracellular] -> L-carnitine [endoplasmic reticulum] + pentadecanoyl-CoA [endoplasmic reticulum]
   Genes: CRAT

244. (reversible) (No1)
   L-carnitine [endoplasmic reticulum] + palmitoyl-CoA [endoplasmic reticulum] + 7.215e-06 prot_P43155 [extracellular] -> CoA [endoplasmic reticulum] + L-palmitoylcarnitine [endoplasmic reticulum]
   Genes: CRAT

245. (No1)
   CoA [endoplasmic reticulum] + L-palmitoylcarnitine [endoplasmic reticulum] + 7.215e-06 prot_P43155 [extracellular] -> L-carnitine [endoplasmic reticulum] + palmitoyl-CoA [endoplasmic reticulum]
   Genes: CRAT

246. (reversible) (No1)
   L-carnitine [endoplasmic reticulum] + palmitoleoyl-CoA [endoplasmic reticulum] + 7.215e-06 prot_P43155 [extracellular] -> CoA [endoplasmic reticulum] + palmitoleoyl-carnitine [endoplasmic reticulum]
   Genes: CRAT

247. (No1)
   CoA [endoplasmic reticulum] + palmitoleoyl-carnitine [endoplasmic reticulum] + 7.215e-06 prot_P43155 [extracellular] -> L-carnitine [endoplasmic reticulum] + palmitoleoyl-CoA [endoplasmic reticulum]
   Genes: CRAT

248. (reversible) (No1)
   L-carnitine [endoplasmic reticulum] + stearoyl-CoA [endoplasmic reticulum] + 7.215e-06 prot_P43155 [extracellular] -> CoA [endoplasmic reticulum] + stearoylcarnitine [endoplasmic reticulum]
   Genes: CRAT

249. (No1)
   CoA [endoplasmic reticulum] + stearoylcarnitine [endoplasmic reticulum] + 7.215e-06 prot_P43155 [extracellular] -> L-carnitine [endoplasmic reticulum] + stearoyl-CoA [endoplasmic reticulum]
   Genes: CRAT

250. (reversible) (No1)
   cis-vaccenoyl-CoA [endoplasmic reticulum] + L-carnitine [endoplasmic reticulum] + 7.215e-06 prot_P43155 [extracellular] -> CoA [endoplasmic reticulum] + octadecenoylcarnitine(7) [endoplasmic reticulum]
   Genes: CRAT

251. (No1)
   CoA [endoplasmic reticulum] + octadecenoylcarnitine(7) [endoplasmic reticulum] + 7.215e-06 prot_P43155 [extracellular] -> cis-vaccenoyl-CoA [endoplasmic reticulum] + L-carnitine [endoplasmic reticulum]
   Genes: CRAT

252. (reversible) (No1)
   L-carnitine [endoplasmic reticulum] + oleoyl-CoA [endoplasmic reticulum] + 7.215e-06 prot_P43155 [extracellular] -> CoA [endoplasmic reticulum] + L-oleoylcarnitine [endoplasmic reticulum]
   Genes: CRAT

253. (No1)
   CoA [endoplasmic reticulum] + L-oleoylcarnitine [endoplasmic reticulum] + 7.215e-06 prot_P43155 [extracellular] -> L-carnitine [endoplasmic reticulum] + oleoyl-CoA [endoplasmic reticulum]
   Genes: CRAT

254. (reversible) (No1)
   L-carnitine [endoplasmic reticulum] + nonadecanoyl-CoA [endoplasmic reticulum] + 7.215e-06 prot_P43155 [extracellular] -> CoA [endoplasmic reticulum] + nonadecanoylcarnitine [endoplasmic reticulum]
   Genes: CRAT

255. (No1)
   CoA [endoplasmic reticulum] + nonadecanoylcarnitine [endoplasmic reticulum] + 7.215e-06 prot_P43155 [extracellular] -> L-carnitine [endoplasmic reticulum] + nonadecanoyl-CoA [endoplasmic reticulum]
   Genes: CRAT

256. (reversible) (No1)
   heneicosanoyl-CoA [endoplasmic reticulum] + L-carnitine [endoplasmic reticulum] + 7.215e-06 prot_P43155 [extracellular] -> CoA [endoplasmic reticulum] + heneicosanoylcarnitine [endoplasmic reticulum]
   Genes: CRAT

257. (No1)
   CoA [endoplasmic reticulum] + heneicosanoylcarnitine [endoplasmic reticulum] + 7.215e-06 prot_P43155 [extracellular] -> heneicosanoyl-CoA [endoplasmic reticulum] + L-carnitine [endoplasmic reticulum]
   Genes: CRAT

258. (reversible) (No1)
   docosanoyl-CoA [endoplasmic reticulum] + L-carnitine [endoplasmic reticulum] + 7.215e-06 prot_P43155 [extracellular] -> CoA [endoplasmic reticulum] + docosanoylcarnitine [endoplasmic reticulum]
   Genes: CRAT

259. (No1)
   CoA [endoplasmic reticulum] + docosanoylcarnitine [endoplasmic reticulum] + 7.215e-06 prot_P43155 [extracellular] -> docosanoyl-CoA [endoplasmic reticulum] + L-carnitine [endoplasmic reticulum]
   Genes: CRAT

260. (reversible) (No1)
   L-carnitine [endoplasmic reticulum] + linolenoyl-CoA [endoplasmic reticulum] + 7.215e-06 prot_P43155 [extracellular] -> CoA [endoplasmic reticulum] + octadecatrienoylcarnitine [endoplasmic reticulum]
   Genes: CRAT

261. (No1)
   CoA [endoplasmic reticulum] + octadecatrienoylcarnitine [endoplasmic reticulum] + 7.215e-06 prot_P43155 [extracellular] -> L-carnitine [endoplasmic reticulum] + linolenoyl-CoA [endoplasmic reticulum]
   Genes: CRAT

262. (reversible) (No1)
   L-carnitine [endoplasmic reticulum] + linoleoyl-CoA [endoplasmic reticulum] + 7.215e-06 prot_P43155 [extracellular] -> CoA [endoplasmic reticulum] + linoleic-carnitine [endoplasmic reticulum]
   Genes: CRAT

263. (No1)
   CoA [endoplasmic reticulum] + linoleic-carnitine [endoplasmic reticulum] + 7.215e-06 prot_P43155 [extracellular] -> L-carnitine [endoplasmic reticulum] + linoleoyl-CoA [endoplasmic reticulum]
   Genes: CRAT

264. (reversible) (No1)
   gamma-linolenoyl-CoA [endoplasmic reticulum] + L-carnitine [endoplasmic reticulum] + 7.215e-06 prot_P43155 [extracellular] -> CoA [endoplasmic reticulum] + gamma-linolenoylcarnitine [endoplasmic reticulum]
   Genes: CRAT

265. (No1)
   CoA [endoplasmic reticulum] + gamma-linolenoylcarnitine [endoplasmic reticulum] + 7.215e-06 prot_P43155 [extracellular] -> gamma-linolenoyl-CoA [endoplasmic reticulum] + L-carnitine [endoplasmic reticulum]
   Genes: CRAT

266. (reversible) (No1)
   dihomo-gamma-linolenoyl-CoA [endoplasmic reticulum] + L-carnitine [endoplasmic reticulum] + 7.215e-06 prot_P43155 [extracellular] -> CoA [endoplasmic reticulum] + eicosatrienoylcarnitine [endoplasmic reticulum]
   Genes: CRAT

267. (No1)
   CoA [endoplasmic reticulum] + eicosatrienoylcarnitine [endoplasmic reticulum] + 7.215e-06 prot_P43155 [extracellular] -> dihomo-gamma-linolenoyl-CoA [endoplasmic reticulum] + L-carnitine [endoplasmic reticulum]
   Genes: CRAT

268. (reversible) (No1)
   arachidonyl-CoA [endoplasmic reticulum] + L-carnitine [endoplasmic reticulum] + 7.215e-06 prot_P43155 [extracellular] -> arachidonyl-carnitine [endoplasmic reticulum] + CoA [endoplasmic reticulum]
   Genes: CRAT

269. (No1)
   arachidonyl-carnitine [endoplasmic reticulum] + CoA [endoplasmic reticulum] + 7.215e-06 prot_P43155 [extracellular] -> arachidonyl-CoA [endoplasmic reticulum] + L-carnitine [endoplasmic reticulum]
   Genes: CRAT

270. (reversible) (No1)
   L-carnitine [endoplasmic reticulum] + tricosanoyl-CoA [endoplasmic reticulum] + 7.215e-06 prot_P43155 [extracellular] -> CoA [endoplasmic reticulum] + tricosanoylcarnitine [endoplasmic reticulum]
   Genes: CRAT

271. (No1)
   CoA [endoplasmic reticulum] + tricosanoylcarnitine [endoplasmic reticulum] + 7.215e-06 prot_P43155 [extracellular] -> L-carnitine [endoplasmic reticulum] + tricosanoyl-CoA [endoplasmic reticulum]
   Genes: CRAT

272. (reversible) (No1)
   L-carnitine [endoplasmic reticulum] + tetracosanoyl-CoA [endoplasmic reticulum] + 7.215e-06 prot_P43155 [extracellular] -> CoA [endoplasmic reticulum] + tetracosanoylcarnitine [endoplasmic reticulum]
   Genes: CRAT

273. (No1)
   CoA [endoplasmic reticulum] + tetracosanoylcarnitine [endoplasmic reticulum] + 7.215e-06 prot_P43155 [extracellular] -> L-carnitine [endoplasmic reticulum] + tetracosanoyl-CoA [endoplasmic reticulum]
   Genes: CRAT

274. (reversible) (No1)
   hexacosanoyl-CoA [endoplasmic reticulum] + L-carnitine [endoplasmic reticulum] + 7.215e-06 prot_P43155 [extracellular] -> CoA [endoplasmic reticulum] + hexacosanoylcarnitine [endoplasmic reticulum]
   Genes: CRAT

275. (No1)
   CoA [endoplasmic reticulum] + hexacosanoylcarnitine [endoplasmic reticulum] + 7.215e-06 prot_P43155 [extracellular] -> hexacosanoyl-CoA [endoplasmic reticulum] + L-carnitine [endoplasmic reticulum]
   Genes: CRAT

276. (reversible) (arm)
   L-carnitine + tricosanoyl-CoA -> pmet_HMR_2906_REV  (cytosol)
   Genes: CPT1A or CPT1C or CPT1B

277. (reversible) (No1)
   0.0057438 prot_P50416 [extracellular] + pmet_HMR_2906_REV [cytosol] -> CoA [cytosol] + tricosanoylcarnitine [cytosol]
   Genes: CPT1A

278. (arm)
   CoA + tricosanoylcarnitine -> pmet_HMR_2906  (cytosol)
   Genes: CPT1A or CPT1C or CPT1B

279. (No1)
   0.0057438 prot_P50416 [extracellular] + pmet_HMR_2906 [cytosol] -> L-carnitine [cytosol] + tricosanoyl-CoA [cytosol]
   Genes: CPT1A

280. (reversible) (arm)
   L-carnitine + tetracosanoyl-CoA -> pmet_HMR_2909_REV  (cytosol)
   Genes: CPT1A or CPT1C or CPT1B

281. (reversible) (No1)
   0.0057438 prot_P50416 [extracellular] + pmet_HMR_2909_REV [cytosol] -> CoA [cytosol] + tetracosanoylcarnitine [cytosol]
   Genes: CPT1A

282. (arm)
   CoA + tetracosanoylcarnitine -> pmet_HMR_2909  (cytosol)
   Genes: CPT1A or CPT1C or CPT1B

283. (No1)
   0.0057438 prot_P50416 [extracellular] + pmet_HMR_2909 [cytosol] -> L-carnitine [cytosol] + tetracosanoyl-CoA [cytosol]
   Genes: CPT1A

284. (reversible) (arm)
   hexacosenoyl-CoA + L-carnitine -> pmet_HMR_2918_REV  (cytosol)
   Genes: CPT1A or CPT1C or CPT1B

285. (reversible) (No1)
   0.0057438 prot_P50416 [extracellular] + pmet_HMR_2918_REV [cytosol] -> CoA [cytosol] + hexacosenoylcarnitine [cytosol]
   Genes: CPT1A

286. (arm)
   CoA + hexacosenoylcarnitine -> pmet_HMR_2918  (cytosol)
   Genes: CPT1A or CPT1C or CPT1B

287. (No1)
   0.0057438 prot_P50416 [extracellular] + pmet_HMR_2918 [cytosol] -> hexacosenoyl-CoA [cytosol] + L-carnitine [cytosol]
   Genes: CPT1A

288. (No2)
   0.0057438 prot_Q8TCG5 [extracellular] + pmet_HMR_2918 [cytosol] -> hexacosenoyl-CoA [cytosol] + L-carnitine [cytosol]
   Genes: CPT1C

289. (No3)
   0.0057438 prot_Q92523 [extracellular] + pmet_HMR_2918 [cytosol] -> hexacosenoyl-CoA [cytosol] + L-carnitine [cytosol]
   Genes: CPT1B

290. (reversible) (No2)
   0.0057438 prot_Q8TCG5 [extracellular] + pmet_HMR_2918_REV [cytosol] -> CoA [cytosol] + hexacosenoylcarnitine [cytosol]
   Genes: CPT1C

291. (reversible) (No3)
   0.0057438 prot_Q92523 [extracellular] + pmet_HMR_2918_REV [cytosol] -> CoA [cytosol] + hexacosenoylcarnitine [cytosol]
   Genes: CPT1B

292. (No2)
   0.0057438 prot_Q8TCG5 [extracellular] + pmet_HMR_2909 [cytosol] -> L-carnitine [cytosol] + tetracosanoyl-CoA [cytosol]
   Genes: CPT1C

293. (No3)
   0.0057438 prot_Q92523 [extracellular] + pmet_HMR_2909 [cytosol] -> L-carnitine [cytosol] + tetracosanoyl-CoA [cytosol]
   Genes: CPT1B

294. (reversible) (No2)
   0.0057438 prot_Q8TCG5 [extracellular] + pmet_HMR_2909_REV [cytosol] -> CoA [cytosol] + tetracosanoylcarnitine [cytosol]
   Genes: CPT1C

295. (reversible) (No3)
   0.0057438 prot_Q92523 [extracellular] + pmet_HMR_2909_REV [cytosol] -> CoA [cytosol] + tetracosanoylcarnitine [cytosol]
   Genes: CPT1B

296. (No2)
   0.0057438 prot_Q8TCG5 [extracellular] + pmet_HMR_2906 [cytosol] -> L-carnitine [cytosol] + tricosanoyl-CoA [cytosol]
   Genes: CPT1C

297. (No3)
   0.0057438 prot_Q92523 [extracellular] + pmet_HMR_2906 [cytosol] -> L-carnitine [cytosol] + tricosanoyl-CoA [cytosol]
   Genes: CPT1B

298. (reversible) (No2)
   0.0057438 prot_Q8TCG5 [extracellular] + pmet_HMR_2906_REV [cytosol] -> CoA [cytosol] + tricosanoylcarnitine [cytosol]
   Genes: CPT1C

299. (reversible) (No3)
   0.0057438 prot_Q92523 [extracellular] + pmet_HMR_2906_REV [cytosol] -> CoA [cytosol] + tricosanoylcarnitine [cytosol]
   Genes: CPT1B

300. (No2)
   0.0057438 prot_Q8TCG5 [extracellular] + pmet_HMR_2915 [cytosol] -> hexacosanoyl-CoA [cytosol] + L-carnitine [cytosol]
   Genes: CPT1C

301. (No3)
   0.0057438 prot_Q92523 [extracellular] + pmet_HMR_2915 [cytosol] -> hexacosanoyl-CoA [cytosol] + L-carnitine [cytosol]
   Genes: CPT1B

302. (reversible) (No2)
   0.0057438 prot_Q8TCG5 [extracellular] + pmet_HMR_2930_REV [cytosol] -> (6Z,9Z,12Z,15Z,18Z,21Z)-tetracosahexaenoyl-CoA [cytosol] + L-carnitine [cytosol]
   Genes: CPT1C

303. (reversible) (No3)
   0.0057438 prot_Q92523 [extracellular] + pmet_HMR_2930_REV [cytosol] -> (6Z,9Z,12Z,15Z,18Z,21Z)-tetracosahexaenoyl-CoA [cytosol] + L-carnitine [cytosol]
   Genes: CPT1B

304. (reversible) (No2)
   0.0057438 prot_Q8TCG5 [extracellular] + pmet_HMR_2927_REV [cytosol] -> (6Z,9Z,12Z,15Z,18Z)-tetracosapentaenoyl-CoA [cytosol] + L-carnitine [cytosol]
   Genes: CPT1C

305. (reversible) (No3)
   0.0057438 prot_Q92523 [extracellular] + pmet_HMR_2927_REV [cytosol] -> (6Z,9Z,12Z,15Z,18Z)-tetracosapentaenoyl-CoA [cytosol] + L-carnitine [cytosol]
   Genes: CPT1B

306. (reversible) (No2)
   0.0057438 prot_Q8TCG5 [extracellular] + pmet_HMR_2924_REV [cytosol] -> (9Z,12Z,15Z,18Z)-tetracosatetraenoyl-CoA [cytosol] + L-carnitine [cytosol]
   Genes: CPT1C

307. (reversible) (No3)
   0.0057438 prot_Q92523 [extracellular] + pmet_HMR_2924_REV [cytosol] -> (9Z,12Z,15Z,18Z)-tetracosatetraenoyl-CoA [cytosol] + L-carnitine [cytosol]
   Genes: CPT1B

308. (reversible) (No2)
   0.0057438 prot_Q8TCG5 [extracellular] + pmet_HMR_2921_REV [cytosol] -> (9Z,12Z,15Z,18Z,21Z)-tetracosapentaenoyl-CoA [cytosol] + L-carnitine [cytosol]
   Genes: CPT1C

309. (reversible) (No3)
   0.0057438 prot_Q92523 [extracellular] + pmet_HMR_2921_REV [cytosol] -> (9Z,12Z,15Z,18Z,21Z)-tetracosapentaenoyl-CoA [cytosol] + L-carnitine [cytosol]
   Genes: CPT1B

310. (reversible) (No2)
   0.0057438 prot_Q8TCG5 [extracellular] + pmet_HMR_2912_REV [cytosol] -> (15Z)-tetracosenoyl-CoA [cytosol] + L-carnitine [cytosol]
   Genes: CPT1C

311. (reversible) (No3)
   0.0057438 prot_Q92523 [extracellular] + pmet_HMR_2912_REV [cytosol] -> (15Z)-tetracosenoyl-CoA [cytosol] + L-carnitine [cytosol]
   Genes: CPT1B

Subsystem: Carnitine shuttle (endoplasmic reticular)